360106.6 (emmamglass/PATHGENN): Glutathione metabolism
Organism: Campylobacter fetus subsp. fetus 82-40
7 reactions and 6 genes.
The model file names no subsystems; reactions are grouped by the subsystem or pathway that their identifiers have in BiGG, VMH, KEGG or MetaCyc, so a group may be only a fragment of its pathway.
Identifiers like pls:VT03_29825 are KEGG genes, often of other species, which seem to stand in for this genome's matching genes.

- 5-Oxoproline + 2 H2O + ATP <=> ADP + Phosphate + L-Glutamate + H+ in the cytosol. 5-OXOPROLINASE-(ATP-HYDROLYSING)-RXN (EC 3.5.2.9), encoded by pls:VT03_29825.
- NADP + Isocitrate => NADPH + CO2 + 2-Oxoglutarate in the cytosol. Isocitrate Dehydrogenase (Nadp+) (EC 1.1.1.42), encoded by cff:CFF8240_0913.
- R-S-Cysteinylglycine + H2O <=> R-S-Alanine + Glycine in the cytosol. Cytosol Aminopeptidase (EC 3.4.11.1, 3.4.11.2, 3.4.11.23), encoded by cff:CFF8240_1167 or cff:CFF8240_1073.
- Cys-Gly + H2O <=> Glycine + L-Cysteine in the cytosol. L-cysteinylglycine dipeptidase (EC 3.4.11.1, 3.4.11.2, 3.4.11.23), encoded by cff:CFF8240_1167 or cff:CFF8240_1073.
- Oxidized glutathione + NADPH + H+ <=> NADP + 2 GSH in the cytosol. Glutathione Reductase (Nadph) (EC 1.6.4.2, 1.8.1.7), encoded by llm:llmg_2331.
- Spermidine + ATP + GSH => Glutathionylspermidine + ADP + Phosphate + H+ in the cytosol. gamma-L-Glutamyl-L-cysteinyl-glycine:spermidine ligase (ADP-forming) (EC 6.3.1.8, 6.3.1.9), encoded by zal:AZF00_15680.
- H2O + Glutathionylspermidine <=> GSH + Spermidine in the cytosol. gamma-L-Glutamyl-L-cysteinyl-glycine:spermidine amidase (EC 3.5.1.-, 3.5.1.78), encoded by zal:AZF00_15680.